MGYG000311145.gff (ParkinsonLab/ChickenGIT_modeling): adenine and adenosine salvage III
Organism: an organism or community that the file does not name
11 reactions and 1 gene.

- Phosphate + Adenosine <=> Adenine + Ribose 1-phosphate in the cytosol. Adenosine:phosphate alpha-D-ribosyltransferase (EC 2.4.2.1), encoded by MGYG000311145_25_3943_4599.
- Phosphate + Deoxyadenosine <=> Adenine + deoxyribose-1-phosphate in the cytosol. Deoxyadenosine:orthophosphate ribosyltransferase (EC 2.4.2.1), encoded by MGYG000311145_25_3943_4599.
- Phosphate + Deoxyguanosine <=> Guanine + deoxyribose-1-phosphate in the cytosol. Deoxyguanosine:orthophosphate ribosyltransferase (EC 2.4.2.1), encoded by MGYG000311145_25_3943_4599.
- Phosphate + Guanosine <=> Ribose 1-phosphate + Guanine in the cytosol. guanosine:phosphate alpha-D-ribosyltransferase (EC 2.4.2.1), encoded by MGYG000311145_25_3943_4599.
- Phosphate + Inosine <=> Ribose 1-phosphate + HYXN in the cytosol. inosine:phosphate alpha-D-ribosyltransferase (EC 2.4.2.1), encoded by MGYG000311145_25_3943_4599.
- Phosphate + Deoxyinosine <=> HYXN + deoxyribose-1-phosphate in the cytosol. Deoxyinosine:orthophosphate ribosyltransferase (EC 2.4.2.1), encoded by MGYG000311145_25_3943_4599.
- Phosphate + Deoxyuridine <=> Uracil + deoxyribose-1-phosphate in the cytosol. deoxyuridine:orthophosphate 2-deoxy-D-ribosyltransferase (EC 2.4.2.1), encoded by MGYG000311145_25_3943_4599.
- Phosphate + Nebularine <=> Ribose 1-phosphate + Purine in the cytosol. purine-nucleoside:phosphate ribosyltransferase (EC 2.4.2.1), encoded by MGYG000311145_25_3943_4599.
- Phosphate + N-Ribosylnicotinamide => H+ + Ribose 1-phosphate + Nicotinamide in the cytosol. N-Ribosylnicotinamide:orthophosphate ribosyltransferase (EC 2.4.2.1), encoded by MGYG000311145_25_3943_4599.
- Phosphate + Nicotinate D-ribonucleoside => H+ + Ribose 1-phosphate + Niacin in the cytosol. Nicotinate D-ribonucleoside:orthophosphate ribosyltransferase (EC 2.4.2.1), encoded by MGYG000311145_25_3943_4599.
- Phosphate + Xanthosine => Ribose 1-phosphate + XAN in the cytosol. Xanthosine:orthophosphate ribosyltransferase (EC 2.4.2.1), encoded by MGYG000311145_25_3943_4599.